Generated by getModelFromHomology using iTO977 and KEGG (ModelSEED/ModelSEEDDatabase): Thiamine (vitamin B1) metabolism
Organism: an organism or community that the file does not name
11 reactions.

reaction | equation | compartment | EC | gene rule | PMID
ThiC protein | 5-amino-1-(5-phospho-D-ribosyl)imidazole -> 4-amino-5-hydroxymethyl-2-methylpyrimidine | cytoplasm | - | - | -
Phosphomethylpyrimidine kinase THI20 | ATP + 4-amino-5-hydroxymethyl-2-methylpyrimidine -> ADP + 4-amino-2-methyl-5-phosphomethylpyrimidine | cytoplasm | 2.7.4.7 | - | -
Phosphomethylpyrimidine kinase THI20 | ATP + 4-amino-2-methyl-5-phosphomethylpyrimidine -> ADP + 4-amino-2-methyl-5-diphosphomethylpyrimidine | cytoplasm | 2.7.4.7 | - | -
Thiamine-phosphate pyrophosphorylase | 4-amino-2-methyl-5-diphosphomethylpyrimidine + 4-methyl-5-(2-phosphoethyl)-thiazole -> diphosphate + thiamin monophosphate | cytoplasm | 2.5.1.3 | - | -
Thiamin phosphate kinase | ATP + thiamin monophosphate <-> ADP + thiamin diphosphate | cytoplasm | 2.7.4.16 | - | -
Thiamine pyrophosphokinase | ATP + thiamin diphosphate -> ADP + thiamin triphosphate | cytoplasm | 2.7.6.2 | - | -
(DL)-glycerol-3-phosphatase 2 | thiamin monophosphate -> phosphate + thiamin | cytoplasm | 3.1.3.- | - | -
Thiamine pyrophosphokinase | ATP + thiamin -> AMP + thiamin diphosphate | cytoplasm | 2.7.6.2 | - | -
Hypothetical enzyme | D-glyceraldehyde 3-phosphate + pyruvate -> phosphate + CO2 + 1-deoxy-D-xylulose | cytoplasm | - | - | -
ThiG protein | L-tyrosine + L-cysteine + 1-deoxy-D-xylulose -> CO2 + 5-(2-hydroxyethyl)-4-methylthiazole + p-methylolphenol | cytoplasm | - | - | -
Hydroxyethylthiazole kinase | ATP + 5-(2-hydroxyethyl)-4-methylthiazole -> ADP + 4-methyl-5-(2-phosphoethyl)-thiazole | cytoplasm | 2.7.1.50 | - | -